Ethylbenzene degradation in Listeria seeligeri serovar 1/2b (strain ATCC 35967 / DSM 20751 / CIP 100100 / SLCC 3954)
Subsystem of Path2Models BMID000000141175, a genome-scale metabolic model of Listeria seeligeri serovar 1/2b (strain ATCC 35967 / DSM 20751 / CIP 100100 / SLCC 3954). It holds 1 reaction and 1 gene.
The model assigns no subsystems; reactions are grouped by the KEGG pathway of their KEGG reaction, so a group may be only a fragment of its pathway. Arrows are two-way because the pipeline did not curate directions.

1. R05506, EC 2.3.1.-, 2.3.1.16
   CoA + 3-oxo-3-phenylpropionyl-CoA <-> acetyl-CoA(4-) + benzoyl-CoA  (intracellular)
   Genes: LSE_RS03645